One subsystem of Nostoc-punctiforme (paromita98/RECONSTRUCTION-OF-GENOME-SCALE-METABOLIC-MODEL), a genome-scale metabolic model of Nostoc punctiforme: 4 reactions and 2 genes.

1. Ethanol:NADP+ oxidoreductase, EC 1.1.1.2
   NADP + Ethanol ⇌ H+ + NADPH + Acetaldehyde  (cytosol)
   Genes: NC_010628_1_686437_685427
   KEGG R00746; MetaNetX MNXR95726

2. Glycerol:NADP+ oxidoreductase, EC 1.1.1.2
   NADP + Glycerol ⇌ H+ + NADPH + D-Glyceraldehyde  (cytosol)
   Genes: NC_010628_1_2990710_2989949 or NC_010628_1_686437_685427
   KEGG R01041; MetaNetX MNXR95711

3. indole-3-ethanol:NADP+ oxidoreductase, EC 1.1.1.2
   NADP + Tryptophol ⇌ H+ + NADPH + Indoleacetaldehyde  (cytosol)
   Genes: NC_010628_1_686437_685427
   KEGG R02680; MetaNetX MNXR107662

4. 6-Hydroxyhexanoate:NADP+ oxidoreductase, EC 1.1.1.2
   NADP + 6-Hydroxyhexanoate ⇌ H+ + NADPH + 6-Oxohexanoate  (cytosol)
   Genes: NC_010628_1_686437_685427
   KEGG R05231; MetaNetX MNXR109407

Genes: NC_010628_1_686437_685427, NC_010628_1_2990710_2989949

Subsystem: ethylene glycol biosynthesis (engineered)